One subsystem of AGORA2 Salmonella enterica subsp enterica serovar Gallinarum str 287 91, a genome-scale metabolic model of Salmonella enterica subsp enterica serovar Gallinarum str 287 91, version 2.01: 13 reactions and 12 genes.

1. ATP:Pantothenate 4-Phosphotransferase, EC 2.7.1.33
   ATP + pantetheine ⇌ ADP + H+ + Pantetheine 4-phosphate  (cytosol)
   Genes: 550538.5.3676_7.peg

2. Phosphopantetheine Adenylyltransferase (Ec 2.7.7.3)
   ATP + H+ + Pantetheine 4-phosphate → Dephospho-CoA + Diphosphate  (cytosol)
   Genes: 550538.5.3932_15.peg

3. Dephospho Coenzyme A Kinase, EC 2.7.1.24
   ATP + Dephospho-CoA → ADP + CoA + H+  (cytosol)
   Genes: 550538.5.153_12.peg

4. 2 dehydropantoate formaldehyde lyase 3 methyl 2 oxobutanoate forming
   2-Dehydropantoate ⇌ 3-methyl-2-oxobutanoate + formaldehyde  (cytosol)
   Genes: SG_RS17325

5. 3-methyl-2-oxobutanoate hydroxymethyltransferase, EC 2.1.2.11
   3-methyl-2-oxobutanoate + H2O + 5,10-Methylenetetrahydrofolate → 2-Dehydropantoate + 5,6,7,8-Tetrahydrofolate  (cytosol)
   Genes: 550538.5.203.peg

6. 2-dehydropantoate 2-reductase, EC 1.1.1.169
   2-Dehydropantoate + H+ + NADPH → NADP+ + (R)-Pantoate  (cytosol)
   Genes: 550538.5.2762.peg or 550538.5.482.peg

7. pantothenate synthase, EC 6.3.2.1
   beta-alanine + ATP + (R)-Pantoate → AMP + H+ + (R)-Pantothenate + Diphosphate  (cytosol)
   Genes: 550538.5.202.peg

8. Pantothenate Kinase, EC 2.7.1.33
   ATP + (R)-Pantothenate → D-4-Phosphopantothenate + ADP + H+  (cytosol)
   Genes: 550538.5.3676_7.peg

9. Phosphopantothenate-Cysteine Ligase, EC 6.3.2.-, 6.3.2.5
   D-4-Phosphopantothenate + ATP + L-cysteine → N-((R)-4-Phosphopantothenoyl)-L-cysteine + AMP + H+ + Diphosphate  (cytosol)
   Genes: SG_RS18745

10. Phosphopantothenoylcysteine Decarboxylase, EC 4.1.1.36
   N-((R)-4-Phosphopantothenoyl)-L-cysteine + H+ → CO2 + Pantetheine 4-phosphate  (cytosol)
   Genes: 550538.5.3927.peg

11. (R)-4-Phosphopantothenate:L-Cysteine Ligase Ec:6.3.2.5
   D-4-Phosphopantothenate + CTP + L-cysteine → N-((R)-4-Phosphopantothenoyl)-L-cysteine + CMP + H+ + Diphosphate  (cytosol)
   Genes: 550538.5.3927.peg

12. acyl-carrier protein synthase, EC 2.7.8.7
   apoprotein + CoA → acyl carrier protein + H+ + adenosine 3,5-bismonophosphate(4-)  (cytosol)
   Genes: SG_RS13120

13. [acyl-carrier-protein] phosphodiesterase, EC 3.1.4.14
   acyl carrier protein + H2O → apoprotein + H+ + Pantetheine 4-phosphate  (cytosol)
   Genes: SG_RS02080

Subsystem: CoA synthesis